Lysine degradation in an organism or community that the file does not name
Subsystem of NP_bin_2_pep (JianfengLiu1/Biohydrogen_GEMs_iMeta), a genome-scale metabolic model of an organism or community that the file does not name. It holds 3 reactions and 2 genes.
The model file names no subsystems; reactions are grouped by the subsystem or pathway that their identifiers have in BiGG, VMH, KEGG or MetaCyc, so a group may be only a fragment of its pathway.

1. BUTCT2
   Acetoacetate + Butanoyl-CoA -> Acetoacetyl-CoA + Butyrate (n-C4:0)  (cytosol)
   Genes: NP_bin_2_GM001031 and NP_bin_2_GM001040

2. GCDH
   Glutaryl-CoA mitochondria <-> Crotonoyl-CoA + CO2 + H+  (cytosol)

3. OGDE1
   2 Oxoadipate + Lipoamide + H+ -> S-Glutaryldihydrolipoamide + CO2  (cytosol)

Genes: NP_bin_2_GM001031, NP_bin_2_GM001040